Metabolic pathways - Candidatus Filomicrobium marinum W (part 1 of 7)
KEGG pathway fil01100
Organism: Candidatus Filomicrobium marinum W (Prokaryotes > Bacteria > Alphaproteobacteria > Filomicrobium)
Derived from the reference map by orthology, which does not show that the pathway is active here.
Class: Pathway map

Fatty acid biosynthesis, elongation (module M00083, complete in this genome):
(1) Acetyl-[acyl-carrier protein] + Malonyl-[acyl-carrier protein] <=> Acetoacetyl-[acp]. Acetyl-[acyl-carrier protein] + Malonyl-[acyl-carrier protein] <=> Acetoacetyl-[acp] + CO2 + Acyl-carrier protein (R04355, EC 2.3.1.179, 2.3.1.41). Catalysed by 3-oxoacyl-[acyl-carrier-protein] synthase I: fabB (BN1229_v1_2244); 3-oxoacyl-[acyl-carrier-protein] synthase II: fabF (BN1229_v1_2771).
(2) Acetoacetyl-[acp] <=> (3R)-3-Hydroxybutanoyl-[acyl-carrier protein]. (3R)-3-Hydroxybutanoyl-[acyl-carrier protein] + NADP+ <=> Acetoacetyl-[acp] + NADPH + H+ (R04533, EC 1.1.1.100). Catalysed by 3-oxoacyl-[acyl-carrier protein] reductase: tsaC (BN1229_v1_1938), BN1229_v1_2565, fabG (BN1229_v1_2769).
(3) (3R)-3-Hydroxybutanoyl-[acyl-carrier protein] <=> But-2-enoyl-[acyl-carrier protein]. (3R)-3-Hydroxybutanoyl-[acyl-carrier protein] <=> But-2-enoyl-[acyl-carrier protein] + H2O (R04428, EC 4.2.1.59). Catalysed by 3-hydroxyacyl-[acyl-carrier protein] dehydratase / trans-2-decenoyl-[acyl-carrier protein] isomerase: fabA (BN1229_v1_2245); 3-hydroxyacyl-[acyl-carrier-protein] dehydratase: fabZ (BN1229_v1_2971).
(4) But-2-enoyl-[acyl-carrier protein] <=> Butyryl-[acp]. Butyryl-[acp] + NAD+ <=> But-2-enoyl-[acyl-carrier protein] + NADH + H+ (R04429, EC 1.3.1.9). Catalysed by enoyl-[acyl-carrier protein] reductase I: fabI (BN1229_v1_2243), fabI (BN1229_v1_2341), BN1229_v1_3238, fabI (BN1229_v1_3822). Alternatively: Butyryl-[acp] + NADP+ <=> But-2-enoyl-[acyl-carrier protein] + NADPH + H+ (R04430, EC 1.3.1.10). Catalysed by enoyl-[acyl-carrier protein] reductase I: fabI, BN1229_v1_3238.
(5) Butyryl-[acp] + Malonyl-[acyl-carrier protein] <=> 3-Oxohexanoyl-[acp]. Butyryl-[acp] + Malonyl-[acyl-carrier protein] <=> 3-Oxohexanoyl-[acp] + CO2 + Acyl-carrier protein (R04952, EC 2.3.1.179, 2.3.1.41). Catalysed by 3-oxoacyl-[acyl-carrier-protein] synthase I: fabB; 3-oxoacyl-[acyl-carrier-protein] synthase II: fabF.
(6) 3-Oxohexanoyl-[acp] <=> (3R)-3-Hydroxyhexanoyl-[acyl-carrier protein]. (3R)-3-Hydroxyhexanoyl-[acyl-carrier protein] + NADP+ <=> 3-Oxohexanoyl-[acp] + NADPH + H+ (R04953, EC 1.1.1.100). Catalysed by 3-oxoacyl-[acyl-carrier protein] reductase: tsaC, BN1229_v1_2565, fabG.
(7) (3R)-3-Hydroxyhexanoyl-[acyl-carrier protein] <=> trans-Hex-2-enoyl-[acp]. (3R)-3-Hydroxyhexanoyl-[acyl-carrier protein] <=> trans-Hex-2-enoyl-[acp] + H2O (R04954, EC 4.2.1.59). Catalysed by 3-hydroxyacyl-[acyl-carrier protein] dehydratase / trans-2-decenoyl-[acyl-carrier protein] isomerase: fabA; 3-hydroxyacyl-[acyl-carrier-protein] dehydratase: fabZ.
(8) trans-Hex-2-enoyl-[acp] <=> Hexanoyl-[acp]. Hexanoyl-[acp] + NAD+ <=> trans-Hex-2-enoyl-[acp] + NADH + H+ (R04955, EC 1.3.1.9). Catalysed by enoyl-[acyl-carrier protein] reductase I: fabI, BN1229_v1_3238. Alternatively: Hexanoyl-[acp] + NADP+ <=> trans-Hex-2-enoyl-[acp] + NADPH + H+ (R04956, EC 1.3.1.10). Catalysed by enoyl-[acyl-carrier protein] reductase I: fabI, BN1229_v1_3238.
(9) Hexanoyl-[acp] + Malonyl-[acyl-carrier protein] <=> 3-Oxooctanoyl-[acp]. Hexanoyl-[acp] + Malonyl-[acyl-carrier protein] <=> 3-Oxooctanoyl-[acp] + CO2 + Acyl-carrier protein (R04957, EC 2.3.1.179, 2.3.1.41). Catalysed by 3-oxoacyl-[acyl-carrier-protein] synthase I: fabB; 3-oxoacyl-[acyl-carrier-protein] synthase II: fabF.
(10) 3-Oxooctanoyl-[acp] <=> (3R)-3-Hydroxyoctanoyl-[acyl-carrier protein]. (3R)-3-Hydroxyoctanoyl-[acyl-carrier protein] + NADP+ <=> 3-Oxooctanoyl-[acp] + NADPH + H+ (R04536, EC 1.1.1.100). Catalysed by 3-oxoacyl-[acyl-carrier protein] reductase: tsaC, BN1229_v1_2565, fabG.
(11) (3R)-3-Hydroxyoctanoyl-[acyl-carrier protein] <=> trans-Oct-2-enoyl-[acp]. (3R)-3-Hydroxyoctanoyl-[acyl-carrier protein] <=> trans-Oct-2-enoyl-[acp] + H2O (R04537, EC 4.2.1.59). Catalysed by 3-hydroxyacyl-[acyl-carrier protein] dehydratase / trans-2-decenoyl-[acyl-carrier protein] isomerase: fabA; 3-hydroxyacyl-[acyl-carrier-protein] dehydratase: fabZ.
(12) trans-Oct-2-enoyl-[acp] <=> Octanoyl-[acp]. Octanoyl-[acp] + NAD+ <=> trans-Oct-2-enoyl-[acp] + NADH + H+ (R04958, EC 1.3.1.9). Catalysed by enoyl-[acyl-carrier protein] reductase I: fabI, BN1229_v1_3238. Alternatively: Octanoyl-[acp] + NADP+ <=> trans-Oct-2-enoyl-[acp] + NADPH + H+ (R04959, EC 1.3.1.10). Catalysed by enoyl-[acyl-carrier protein] reductase I: fabI, BN1229_v1_3238.
(13) Octanoyl-[acp] + Malonyl-[acyl-carrier protein] <=> 3-Oxodecanoyl-[acp]. Octanoyl-[acp] + Malonyl-[acyl-carrier protein] <=> 3-Oxodecanoyl-[acp] + CO2 + Acyl-carrier protein (R04960, EC 2.3.1.179, 2.3.1.41). Catalysed by 3-oxoacyl-[acyl-carrier-protein] synthase I: fabB; 3-oxoacyl-[acyl-carrier-protein] synthase II: fabF.
(14) 3-Oxodecanoyl-[acp] <=> (3R)-3-Hydroxydecanoyl-[acyl-carrier protein]. (3R)-3-Hydroxydecanoyl-[acyl-carrier protein] + NADP+ <=> 3-Oxodecanoyl-[acp] + NADPH (R04534, EC 1.1.1.100). Catalysed by 3-oxoacyl-[acyl-carrier protein] reductase: tsaC, BN1229_v1_2565, fabG.
(15) (3R)-3-Hydroxydecanoyl-[acyl-carrier protein] <=> trans-Dec-2-enoyl-[acp]. (3R)-3-Hydroxydecanoyl-[acyl-carrier protein] <=> trans-Dec-2-enoyl-[acp] + H2O (R04535, EC 4.2.1.59). Catalysed by 3-hydroxyacyl-[acyl-carrier protein] dehydratase / trans-2-decenoyl-[acyl-carrier protein] isomerase: fabA; 3-hydroxyacyl-[acyl-carrier-protein] dehydratase: fabZ.
(16) trans-Dec-2-enoyl-[acp] <=> Decanoyl-[acp]. Decanoyl-[acp] + NAD+ <=> trans-Dec-2-enoyl-[acp] + NADH + H+ (R04961, EC 1.3.1.9). Catalysed by enoyl-[acyl-carrier protein] reductase I: fabI, BN1229_v1_3238. Alternatively: Decanoyl-[acp] + NADP+ <=> trans-Dec-2-enoyl-[acp] + NADPH + H+ (R04962, EC 1.3.1.10). Catalysed by enoyl-[acyl-carrier protein] reductase I: fabI, BN1229_v1_3238.
(17) Decanoyl-[acp] + Malonyl-[acyl-carrier protein] <=> 3-Oxododecanoyl-[acp]. Decanoyl-[acp] + Malonyl-[acyl-carrier protein] <=> 3-Oxododecanoyl-[acp] + CO2 + Acyl-carrier protein (R04963, EC 2.3.1.179, 2.3.1.41). Catalysed by 3-oxoacyl-[acyl-carrier-protein] synthase I: fabB; 3-oxoacyl-[acyl-carrier-protein] synthase II: fabF.
(18) 3-Oxododecanoyl-[acp] <=> (3R)-3-Hydroxydodecanoyl-[acyl-carrier protein]. (3R)-3-Hydroxydodecanoyl-[acyl-carrier protein] + NADP+ <=> 3-Oxododecanoyl-[acp] + NADPH + H+ (R04964, EC 1.1.1.100). Catalysed by 3-oxoacyl-[acyl-carrier protein] reductase: tsaC, BN1229_v1_2565, fabG.
(19) (3R)-3-Hydroxydodecanoyl-[acyl-carrier protein] <=> trans-Dodec-2-enoyl-[acp]. (3R)-3-Hydroxydodecanoyl-[acyl-carrier protein] <=> trans-Dodec-2-enoyl-[acp] + H2O (R04965, EC 4.2.1.59). Catalysed by 3-hydroxyacyl-[acyl-carrier protein] dehydratase / trans-2-decenoyl-[acyl-carrier protein] isomerase: fabA; 3-hydroxyacyl-[acyl-carrier-protein] dehydratase: fabZ.
(20) trans-Dodec-2-enoyl-[acp] <=> Dodecanoyl-[acyl-carrier protein]. Dodecanoyl-[acyl-carrier protein] + NAD+ <=> trans-Dodec-2-enoyl-[acp] + NADH + H+ (R04724, EC 1.3.1.9). Catalysed by enoyl-[acyl-carrier protein] reductase I: fabI, BN1229_v1_3238. Alternatively: Dodecanoyl-[acyl-carrier protein] + NADP+ <=> trans-Dodec-2-enoyl-[acp] + NADPH + H+ (R04725, EC 1.3.1.10). Catalysed by enoyl-[acyl-carrier protein] reductase I: fabI, BN1229_v1_3238.
(21) Dodecanoyl-[acyl-carrier protein] + Malonyl-[acyl-carrier protein] <=> 3-Oxotetradecanoyl-[acp]. Dodecanoyl-[acyl-carrier protein] + Malonyl-[acyl-carrier protein] <=> 3-Oxotetradecanoyl-[acp] + CO2 + Acyl-carrier protein (R04726, EC 2.3.1.179, 2.3.1.41). Catalysed by 3-oxoacyl-[acyl-carrier-protein] synthase I: fabB; 3-oxoacyl-[acyl-carrier-protein] synthase II: fabF.
(22) 3-Oxotetradecanoyl-[acp] <=> (3R)-3-Hydroxytetradecanoyl-[acyl-carrier protein]. (3R)-3-Hydroxytetradecanoyl-[acyl-carrier protein] + NADP+ <=> 3-Oxotetradecanoyl-[acp] + NADPH + H+ (R04566, EC 1.1.1.100). Catalysed by 3-oxoacyl-[acyl-carrier protein] reductase: tsaC, BN1229_v1_2565, fabG.
(23) (3R)-3-Hydroxytetradecanoyl-[acyl-carrier protein] <=> trans-Tetradec-2-enoyl-[acp]. (3R)-3-Hydroxytetradecanoyl-[acyl-carrier protein] <=> trans-Tetradec-2-enoyl-[acp] + H2O (R04568, EC 4.2.1.59). Catalysed by 3-hydroxyacyl-[acyl-carrier protein] dehydratase / trans-2-decenoyl-[acyl-carrier protein] isomerase: fabA; 3-hydroxyacyl-[acyl-carrier-protein] dehydratase: fabZ.
(24) trans-Tetradec-2-enoyl-[acp] <=> Tetradecanoyl-[acp]. Tetradecanoyl-[acp] + NAD+ <=> trans-Tetradec-2-enoyl-[acp] + NADH + H+ (R04966, EC 1.3.1.9). Catalysed by enoyl-[acyl-carrier protein] reductase I: fabI, BN1229_v1_3238. Alternatively: Tetradecanoyl-[acp] + NADP+ <=> trans-Tetradec-2-enoyl-[acp] + NADPH + H+ (R04967, EC 1.3.1.10). Catalysed by enoyl-[acyl-carrier protein] reductase I: fabI, BN1229_v1_3238.
(25) Tetradecanoyl-[acp] + Malonyl-[acyl-carrier protein] <=> 3-Oxohexadecanoyl-[acp]. Tetradecanoyl-[acp] + Malonyl-[acyl-carrier protein] <=> 3-Oxohexadecanoyl-[acp] + CO2 + Acyl-carrier protein (R04968, EC 2.3.1.179, 2.3.1.41). Catalysed by 3-oxoacyl-[acyl-carrier-protein] synthase I: fabB; 3-oxoacyl-[acyl-carrier-protein] synthase II: fabF.
(26) 3-Oxohexadecanoyl-[acp] <=> (3R)-3-Hydroxypalmitoyl-[acyl-carrier protein]. (3R)-3-Hydroxypalmitoyl-[acyl-carrier protein] + NADP+ <=> 3-Oxohexadecanoyl-[acp] + NADPH + H+ (R04543, EC 1.1.1.100). Catalysed by 3-oxoacyl-[acyl-carrier protein] reductase: tsaC, BN1229_v1_2565, fabG.
(27) (3R)-3-Hydroxypalmitoyl-[acyl-carrier protein] <=> trans-Hexadec-2-enoyl-[acp]. (3R)-3-Hydroxypalmitoyl-[acyl-carrier protein] <=> trans-Hexadec-2-enoyl-[acp] + H2O (R04544, EC 4.2.1.59). Catalysed by 3-hydroxyacyl-[acyl-carrier protein] dehydratase / trans-2-decenoyl-[acyl-carrier protein] isomerase: fabA; 3-hydroxyacyl-[acyl-carrier-protein] dehydratase: fabZ.
(28) trans-Hexadec-2-enoyl-[acp] <=> Hexadecanoyl-[acp]. Hexadecanoyl-[acp] + NAD+ <=> trans-Hexadec-2-enoyl-[acp] + NADH + H+ (R04969, EC 1.3.1.9). Catalysed by enoyl-[acyl-carrier protein] reductase I: fabI, BN1229_v1_3238. Alternatively: Hexadecanoyl-[acp] + NADP+ <=> trans-Hexadec-2-enoyl-[acp] + NADPH + H+ (R04970, EC 1.3.1.10). Catalysed by enoyl-[acyl-carrier protein] reductase I: fabI, BN1229_v1_3238.

Tetrahydrofolate biosynthesis, GTP => THF (module M00126, complete in this genome):
(1) GTP <=> Formamidopyrimidine nucleoside triphosphate. GTP + H2O <=> Formamidopyrimidine nucleoside triphosphate (R00428, EC 3.5.4.16). Catalysed by GTP cyclohydrolase IA: folE (BN1229_v1_1454), folE (BN1229_v1_1966).
(2) Formamidopyrimidine nucleoside triphosphate <=> 2,5-Diaminopyrimidine nucleoside triphosphate. Formamidopyrimidine nucleoside triphosphate + H2O <=> 2,5-Diaminopyrimidine nucleoside triphosphate + Formate (R05046, EC 3.5.4.16). Catalysed by GTP cyclohydrolase IA: folE.
(3) 2,5-Diaminopyrimidine nucleoside triphosphate <=> 2,5-Diamino-6-(5'-triphosphoryl-3',4'-trihydroxy-2'-oxopentyl)-amino-4-oxopyrimidine (R05048, EC 3.5.4.16). Catalysed by GTP cyclohydrolase IA: folE.
(4) 2,5-Diamino-6-(5'-triphosphoryl-3',4'-trihydroxy-2'-oxopentyl)-amino-4-oxopyrimidine <=> 7,8-Dihydroneopterin 3'-triphosphate. 7,8-Dihydroneopterin 3'-triphosphate + H2O <=> 2,5-Diamino-6-(5'-triphosphoryl-3',4'-trihydroxy-2'-oxopentyl)-amino-4-oxopyrimidine (R04639, EC 3.5.4.16). Catalysed by GTP cyclohydrolase IA: folE.
(5) 7,8-Dihydroneopterin 3'-triphosphate <=> Dihydroneopterin phosphate. Reaction R04638. No gene is listed for this step.
(6) Dihydroneopterin phosphate <=> 7,8-Dihydroneopterin. Reaction R04621. No gene is listed for this step.
  Alternative to steps 5-6: 7,8-Dihydroneopterin 3'-triphosphate <=> 7,8-Dihydroneopterin. 7,8-Dihydroneopterin 3'-triphosphate + 3 H2O <=> 7,8-Dihydroneopterin + 3 Orthophosphate (R04620, EC 3.1.3.1). Catalysed by alkaline phosphatase D: BN1229_v1_0258.
(7) 7,8-Dihydroneopterin <=> 6-(Hydroxymethyl)-7,8-dihydropterin. 7,8-Dihydroneopterin <=> Glycolaldehyde + 6-(Hydroxymethyl)-7,8-dihydropterin (R03504, EC 4.1.2.25). Catalysed by 7,8-dihydroneopterin aldolase/epimerase/oxygenase: BN1229_v1_0576.
(8) 6-(Hydroxymethyl)-7,8-dihydropterin <=> 6-Hydroxymethyl-7,8-dihydropterin diphosphate. ATP + 6-(Hydroxymethyl)-7,8-dihydropterin <=> AMP + 6-Hydroxymethyl-7,8-dihydropterin diphosphate (R03503, EC 2.7.6.3). Catalysed by 2-amino-4-hydroxy-6-hydroxymethyldihydropteridine diphosphokinase: folK (BN1229_v1_0591).
(9) From the product of step 7: 6-(Hydroxymethyl)-7,8-dihydropterin <=> Dihydropteroate. 6-(Hydroxymethyl)-7,8-dihydropterin + 4-Aminobenzoate <=> Dihydropteroate + H2O (R03066, EC 2.5.1.15). Catalysed by dihydropteroate synthase: BN1229_v1_0244.
(10) From the product of step 8: 6-Hydroxymethyl-7,8-dihydropterin diphosphate <=> Dihydropteroate. 6-Hydroxymethyl-7,8-dihydropterin diphosphate + 4-Aminobenzoate <=> Diphosphate + Dihydropteroate (R03067, EC 2.5.1.15). Catalysed by dihydropteroate synthase: BN1229_v1_0244.
(11) Dihydropteroate <=> Dihydrofolate. ATP + Dihydropteroate + L-Glutamate <=> ADP + Orthophosphate + Dihydrofolate (R02237, EC 6.3.2.12, 6.3.2.17). Catalysed by dihydrofolate synthase / folylpolyglutamate synthase: BN1229_v1_1742.
(12) Dihydrofolate <=> Tetrahydrofolate. Tetrahydrofolate + NAD+ <=> Dihydrofolate + NADH + H+ (R00936, EC 1.5.1.3). Catalysed by dihydrofolate reductase: BN1229_v1_4022. Alternatively: Tetrahydrofolate + NADP+ <=> Dihydrofolate + NADPH + H+ (R00939, EC 1.5.1.3). Catalysed by dihydrofolate reductase: BN1229_v1_4022.

Citrate cycle (TCA cycle, Krebs cycle) (module M00009, complete in this genome):
(1) Acetyl-CoA + Oxaloacetate <=> Citrate. Citrate + CoA <=> Acetyl-CoA + H2O + Oxaloacetate (R00351, EC 2.3.3.1). Catalysed by citrate synthase: gltA (BN1229_v1_2967).
(2) Citrate <=> Isocitrate. Citrate <=> cis-Aconitate + H2O (R01325, EC 4.2.1.3). Catalysed by aconitate hydratase A / 2-methylisocitrate dehydratase: acnA (BN1229_v1_1091). Then: Isocitrate <=> cis-Aconitate + H2O (R01900, EC 4.2.1.3). Catalysed by aconitate hydratase A / 2-methylisocitrate dehydratase: acnA. Alternatively: Citrate <=> Isocitrate (R01324, EC 4.2.1.3). Catalysed by aconitate hydratase A / 2-methylisocitrate dehydratase: acnA.
(3) Isocitrate <=> 2-Oxoglutarate. Isocitrate + NADP+ <=> Oxalosuccinate + NADPH + H+ (R01899, EC 1.1.1.42). Catalysed by isocitrate dehydrogenase: icd (BN1229_v1_2684). Then: Oxalosuccinate <=> 2-Oxoglutarate + CO2 (R00268, EC 1.1.1.42). Catalysed by isocitrate dehydrogenase: icd. Alternatively: Isocitrate + NADP+ <=> 2-Oxoglutarate + CO2 + NADPH + H+ (R00267, EC 1.1.1.42). Catalysed by isocitrate dehydrogenase: icd.
(4) 2-Oxoglutarate + Enzyme N6-(lipoyl)lysine => [Dihydrolipoyllysine-residue succinyltransferase] S-succinyldihydrolipoyllysine. 2-Oxoglutarate + Thiamin diphosphate <=> 3-Carboxy-1-hydroxypropyl-ThPP + CO2 (R00621, EC 1.2.4.2). Catalysed by 2-oxoglutarate dehydrogenase E1 component: sucA (BN1229_v1_1125). Then: 3-Carboxy-1-hydroxypropyl-ThPP + Enzyme N6-(lipoyl)lysine <=> [Dihydrolipoyllysine-residue succinyltransferase] S-succinyldihydrolipoyllysine + Thiamin diphosphate (R03316, EC 1.2.4.2). Catalysed by 2-oxoglutarate dehydrogenase E1 component: sucA. Alternatively: 2-Oxoglutarate + Enzyme N6-(lipoyl)lysine <=> [Dihydrolipoyllysine-residue succinyltransferase] S-succinyldihydrolipoyllysine + CO2 (R01700, EC 1.2.4.2). Catalysed by 2-oxoglutarate dehydrogenase E1 component: sucA.
(5) [Dihydrolipoyllysine-residue succinyltransferase] S-succinyldihydrolipoyllysine => Succinyl-CoA + Enzyme N6-(dihydrolipoyl)lysine. Succinyl-CoA + Enzyme N6-(dihydrolipoyl)lysine <=> CoA + [Dihydrolipoyllysine-residue succinyltransferase] S-succinyldihydrolipoyllysine (R02570, EC 2.3.1.61). Catalysed by 2-oxoglutarate dehydrogenase E2 component (dihydrolipoamide succinyltransferase): sucB (BN1229_v1_1126).
(6) Enzyme N6-(dihydrolipoyl)lysine <=> Enzyme N6-(lipoyl)lysine. Enzyme N6-(dihydrolipoyl)lysine + NAD+ <=> Enzyme N6-(lipoyl)lysine + NADH + H+ (R07618, EC 1.8.1.4). Catalysed by dihydrolipoyl dehydrogenase: lpd (BN1229_v1_1127), pdhL (BN1229_v1_2185).
(7) Succinyl-CoA <=> Succinate. ATP + Succinate + CoA <=> ADP + Orthophosphate + Succinyl-CoA (R00405, EC 6.2.1.5). Catalysed by succinyl-CoA synthetase alpha subunit: sucD (BN1229_v1_1124), sucD (BN1229_v1_2530), sucD (BN1229_v1_3577); succinyl-CoA synthetase beta subunit: BN1229_v1_0745, sucC (BN1229_v1_1123), sucC (BN1229_v1_3578).
(8) Succinate <=> Fumarate. Quinone + Succinate <=> Hydroquinone + Fumarate (R02164, EC 1.3.5.1). Catalysed by succinate dehydrogenase flavoprotein subunit: sdhA (BN1229_v1_1108); succinate dehydrogenase iron-sulfur subunit: sdhB (BN1229_v1_1114); succinate dehydrogenase cytochrome b subunit: sdhC (BN1229_v1_1106); succinate dehydrogenase membrane anchor subunit: BN1229_v1_1107.
(9) Fumarate <=> (S)-Malate. (S)-Malate <=> Fumarate + H2O (R01082, EC 4.2.1.2). Catalysed by fumarate hydratase, class II: fumC (BN1229_v1_4017).
(10) (S)-Malate <=> Oxaloacetate. (S)-Malate + NAD+ <=> Oxaloacetate + NADH + H+ (R00342, EC 1.1.1.37). Catalysed by malate dehydrogenase: mdh (BN1229_v1_1122).

Valine/isoleucine biosynthesis, pyruvate => valine / 2-oxobutanoate => isoleucine (module M00019, complete in this genome):
(1) Pyruvate <=> (S)-2-Acetolactate. (S)-2-Acetolactate + CO2 <=> 2 Pyruvate (R00226, EC 2.2.1.6). Catalysed by acetolactate synthase I/II/III large subunit: ilvI (BN1229_v1_3033); acetolactate synthase I/III small subunit: ilvH (BN1229_v1_3030).
(2) (S)-2-Acetolactate <=> 3-Hydroxy-3-methyl-2-oxobutanoic acid (R05071, EC 1.1.1.86). Catalysed by ketol-acid reductoisomerase: ilvC (BN1229_v1_2611).
(3) 3-Hydroxy-3-methyl-2-oxobutanoic acid => (R)-2,3-Dihydroxy-3-methylbutanoate. (R)-2,3-Dihydroxy-3-methylbutanoate + NADP+ <=> 3-Hydroxy-3-methyl-2-oxobutanoic acid + NADPH + H+ (R04440, EC 1.1.1.86). Catalysed by ketol-acid reductoisomerase: ilvC.
  Alternative to steps 2-3: (S)-2-Acetolactate => (R)-2,3-Dihydroxy-3-methylbutanoate. (R)-2,3-Dihydroxy-3-methylbutanoate + NADP+ <=> (S)-2-Acetolactate + NADPH + H+ (R04439, EC 1.1.1.86). Catalysed by ketol-acid reductoisomerase: ilvC.
(4) (R)-2,3-Dihydroxy-3-methylbutanoate <=> 3-Methyl-2-oxobutanoic acid. (R)-2,3-Dihydroxy-3-methylbutanoate <=> 3-Methyl-2-oxobutanoic acid + H2O (R04441, EC 4.2.1.9). Catalysed by dihydroxy-acid dehydratase: ilvD (BN1229_v1_3327).
(5) 3-Methyl-2-oxobutanoic acid <=> L-Valine. L-Valine + 2-Oxoglutarate <=> 3-Methyl-2-oxobutanoic acid + L-Glutamate (R01214, EC 2.6.1.42). Catalysed by branched-chain amino acid aminotransferase: ilvE (BN1229_v1_3471).
(6) New starting compound: 2-Oxobutanoate <=> (S)-2-Aceto-2-hydroxybutanoate. Pyruvate + 2-Oxobutanoate <=> (S)-2-Aceto-2-hydroxybutanoate + CO2 (R08648, EC 2.2.1.6). Catalysed by acetolactate synthase I/II/III large subunit: ilvI; acetolactate synthase I/III small subunit: ilvH.
(7) (S)-2-Aceto-2-hydroxybutanoate <=> (R)-3-Hydroxy-3-methyl-2-oxopentanoate (R05069, EC 1.1.1.86). Catalysed by ketol-acid reductoisomerase: ilvC.
(8) (R)-3-Hydroxy-3-methyl-2-oxopentanoate => (R)-2,3-Dihydroxy-3-methylpentanoate. (R)-2,3-Dihydroxy-3-methylpentanoate + NADP+ <=> (R)-3-Hydroxy-3-methyl-2-oxopentanoate + NADPH + H+ (R05068, EC 1.1.1.86). Catalysed by ketol-acid reductoisomerase: ilvC.
(9) (R)-2,3-Dihydroxy-3-methylpentanoate <=> (S)-3-Methyl-2-oxopentanoic acid. (R)-2,3-Dihydroxy-3-methylpentanoate <=> (S)-3-Methyl-2-oxopentanoic acid + H2O (R05070, EC 4.2.1.9). Catalysed by dihydroxy-acid dehydratase: ilvD.
(10) (S)-3-Methyl-2-oxopentanoic acid <=> L-Isoleucine. L-Isoleucine + 2-Oxoglutarate <=> (S)-3-Methyl-2-oxopentanoic acid + L-Glutamate (R02199, EC 2.6.1.42). Catalysed by branched-chain amino acid aminotransferase: ilvE.

Cobalamin biosynthesis, aerobic, uroporphyrinogen III => precorrin 2 => cobyrinate a,c-diamide (module M00925, complete in this genome):
(1) Uroporphyrinogen III <=> Precorrin 2. 2 S-Adenosyl-L-methionine + Uroporphyrinogen III <=> 2 S-Adenosyl-L-homocysteine + Precorrin 2 (R03194, EC 2.1.1.107). Catalysed by uroporphyrin-III C-methyltransferase / precorrin-2 dehydrogenase / sirohydrochlorin ferrochelatase: cysG (BN1229_v1_0949), cysG (BN1229_v1_1474); uroporphyrin-III C-methyltransferase: BN1229_v1_3166.
(2) Precorrin 2 <=> Precorrin 3A. S-Adenosyl-L-methionine + Precorrin 2 <=> S-Adenosyl-L-homocysteine + Precorrin 3A + H+ (R03948, EC 2.1.1.130). Catalysed by precorrin-2/cobalt-factor-2 C20-methyltransferase: cobI (BN1229_v1_3173).
(3) Precorrin 3A <=> Precorrin 3B. Precorrin 3A + Oxygen + NADH + H+ <=> Precorrin 3B + NAD+ + H2O (R05217, EC 1.14.13.83). Catalysed by precorrin-3B synthase: BN1229_v1_3175.
(4) Precorrin 3B <=> Precorrin 4. S-Adenosyl-L-methionine + Precorrin 3B <=> S-Adenosyl-L-homocysteine + Precorrin 4 (R05180, EC 2.1.1.131). Catalysed by precorrin-3B C17-methyltransferase / cobalt-factor III methyltransferase: cobJ (BN1229_v1_3172).
(5) Precorrin 4 <=> Precorrin 5. S-Adenosyl-L-methionine + Precorrin 4 <=> S-Adenosyl-L-homocysteine + Precorrin 5 (R05181, EC 2.1.1.133). Catalysed by precorrin-4/cobalt-precorrin-4 C11-methyltransferase: cobM (BN1229_v1_3168).
(6) Precorrin 5 <=> Precorrin 6X. Precorrin 6X + Acetate + S-Adenosyl-L-homocysteine <=> Precorrin 5 + S-Adenosyl-L-methionine + H2O (R05219, EC 2.1.1.152). Catalysed by precorrin-6A synthase: cobF (BN1229_v1_3164).
(7) Precorrin 6X <=> Precorrin 6Y. Precorrin 6Y + NADP+ <=> Precorrin 6X + NADPH + H+ (R05150, EC 1.3.1.54). Catalysed by precorrin-6A/cobalt-precorrin-6A reductase: cobK (BN1229_v1_3171).
(8) Precorrin 6Y <=> Precorrin 8X. 2 S-Adenosyl-L-methionine + Precorrin 6Y <=> 2 S-Adenosyl-L-homocysteine + Precorrin 8X + CO2 (R05149, EC 2.1.1.132). Catalysed by precorrin-6B C5,15-methyltransferase / cobalt-precorrin-6B C5,C15-methyltransferase: cobL (BN1229_v1_3170).
(9) Precorrin 8X <=> Hydrogenobyrinate (R05177, EC 5.4.99.61). Catalysed by precorrin-8X/cobalt-precorrin-8 methylmutase: cobH (BN1229_v1_3174).
(10) Hydrogenobyrinate <=> Hydrogenobyrinate a,c diamide. Hydrogenobyrinate + 2 L-Glutamine + 2 ATP + 2 H2O <=> Hydrogenobyrinate a,c diamide + 2 Orthophosphate + 2 L-Glutamate + 2 ADP (R05224, EC 6.3.5.9). Catalysed by cobyrinic acid a,c-diamide synthase: cobB (BN1229_v1_3167).
(11) Hydrogenobyrinate a,c diamide <=> Cob(II)yrinate a,c diamide. Hydrogenobyrinate a,c diamide + Cobalt ion + ATP + H2O <=> Cob(II)yrinate a,c diamide + Orthophosphate + ADP + H+ (R05227, EC 6.6.1.2). Catalysed by cobaltochelatase CobN: BN1229_v1_3176; cobaltochelatase CobS: cobS (BN1229_v1_0765); cobaltochelatase CobT: cobT (BN1229_v1_0764).

Histidine biosynthesis, PRPP => histidine (module M00026, complete in this genome):
(1) 5-Phospho-alpha-D-ribose 1-diphosphate <=> 1-(5-Phospho-D-ribosyl)-ATP. 1-(5-Phospho-D-ribosyl)-ATP + Diphosphate <=> ATP + 5-Phospho-alpha-D-ribose 1-diphosphate (R01071, EC 2.4.2.17). Catalysed by ATP phosphoribosyltransferase: BN1229_v1_0181; ATP phosphoribosyltransferase regulatory subunit: BN1229_v1_0180.
(2) 1-(5-Phospho-D-ribosyl)-ATP <=> Phosphoribosyl-AMP. 1-(5-Phospho-D-ribosyl)-ATP + H2O <=> Phosphoribosyl-AMP + Diphosphate (R04035, EC 3.6.1.31). Catalysed by phosphoribosyl-ATP pyrophosphohydrolase: hisE (BN1229_v1_1050).
(3) Phosphoribosyl-AMP <=> 5-(5-Phospho-D-ribosylaminoformimino)-1-(5-phosphoribosyl)-imidazole-4-carboxamide. Phosphoribosyl-AMP + H2O <=> 5-(5-Phospho-D-ribosylaminoformimino)-1-(5-phosphoribosyl)-imidazole-4-carboxamide (R04037, EC 3.5.4.19). Catalysed by phosphoribosyl-AMP cyclohydrolase: hisI (BN1229_v1_2828).
(4) 5-(5-Phospho-D-ribosylaminoformimino)-1-(5-phosphoribosyl)-imidazole-4-carboxamide <=> N-(5'-Phospho-D-1'-ribulosylformimino)-5-amino-1-(5''-phospho-D-ribosyl)-4-imidazolecarboxamide (R04640, EC 5.3.1.16). Catalysed by phosphoribosylformimino-5-aminoimidazole carboxamide ribotide isomerase: BN1229_v1_0582, hisA (BN1229_v1_1506).
(5) N-(5'-Phospho-D-1'-ribulosylformimino)-5-amino-1-(5''-phospho-D-ribosyl)-4-imidazolecarboxamide <=> D-erythro-1-(Imidazol-4-yl)glycerol 3-phosphate. N-(5'-Phospho-D-1'-ribulosylformimino)-5-amino-1-(5''-phospho-D-ribosyl)-4-imidazolecarboxamide + L-Glutamine <=> D-erythro-1-(Imidazol-4-yl)glycerol 3-phosphate + 1-(5'-Phosphoribosyl)-5-amino-4-imidazolecarboxamide + L-Glutamate (R04558, EC 4.3.2.10). Catalysed by imidazole glycerol-phosphate synthase subunit HisF: hisF (BN1229_v1_1510); imidazole glycerol-phosphate synthase subunit HisH: hisH (BN1229_v1_1503).
(6) D-erythro-1-(Imidazol-4-yl)glycerol 3-phosphate <=> 3-(Imidazol-4-yl)-2-oxopropyl phosphate. D-erythro-1-(Imidazol-4-yl)glycerol 3-phosphate <=> 3-(Imidazol-4-yl)-2-oxopropyl phosphate + H2O (R03457, EC 4.2.1.19). Catalysed by imidazoleglycerol-phosphate dehydratase: hisB (BN1229_v1_1501).
(7) 3-(Imidazol-4-yl)-2-oxopropyl phosphate <=> L-Histidinol phosphate. L-Histidinol phosphate + 2-Oxoglutarate <=> 3-(Imidazol-4-yl)-2-oxopropyl phosphate + L-Glutamate (R03243, EC 2.6.1.9). Catalysed by histidinol-phosphate aminotransferase: BN1229_v1_0497, hisC (BN1229_v1_2198).
(8) L-Histidinol phosphate <=> L-Histidinol. L-Histidinol phosphate + H2O <=> L-Histidinol + Orthophosphate (R03013, EC 3.1.3.15). Catalysed by histidinol-phosphatase: BN1229_v1_2320.
(9) L-Histidinol <=> L-Histidinal. L-Histidinol + NAD+ <=> L-Histidinal + NADH + H+ (R03012, EC 1.1.1.23). Catalysed by histidinol dehydrogenase: hisD (BN1229_v1_1977).
(10) L-Histidinal <=> L-Histidine. L-Histidinal + H2O + NAD+ <=> L-Histidine + NADH + H+ (R01163, EC 1.1.1.23). Catalysed by histidinol dehydrogenase: hisD.

Lysine biosynthesis, succinyl-DAP pathway, aspartate => lysine (module M00016, complete in this genome):
(1) L-Aspartate <=> 4-Phospho-L-aspartate. ATP + L-Aspartate <=> ADP + 4-Phospho-L-aspartate (R00480, EC 2.7.2.4). Catalysed by aspartate kinase: lysC (BN1229_v1_1254).
(2) 4-Phospho-L-aspartate <=> L-Aspartate 4-semialdehyde. L-Aspartate 4-semialdehyde + Orthophosphate + NADP+ <=> 4-Phospho-L-aspartate + NADPH + H+ (R02291, EC 1.2.1.11). Catalysed by aspartate-semialdehyde dehydrogenase: asd (BN1229_v1_0884).
(3) L-Aspartate 4-semialdehyde <=> (2S,4S)-4-Hydroxy-2,3,4,5-tetrahydrodipicolinate. L-Aspartate 4-semialdehyde + Pyruvate <=> (2S,4S)-4-Hydroxy-2,3,4,5-tetrahydrodipicolinate + H2O (R10147, EC 4.3.3.7). Catalysed by 4-hydroxy-tetrahydrodipicolinate synthase: dapA (BN1229_v1_3024).
(4) (2S,4S)-4-Hydroxy-2,3,4,5-tetrahydrodipicolinate <=> 2,3,4,5-Tetrahydrodipicolinate. 2,3,4,5-Tetrahydrodipicolinate + NAD+ + H2O <=> (2S,4S)-4-Hydroxy-2,3,4,5-tetrahydrodipicolinate + NADH + H+ (R04198, EC 1.17.1.8). Catalysed by 4-hydroxy-tetrahydrodipicolinate reductase: dapB (BN1229_v1_0893). Alternatively: 2,3,4,5-Tetrahydrodipicolinate + NADP+ + H2O <=> (2S,4S)-4-Hydroxy-2,3,4,5-tetrahydrodipicolinate + NADPH + H+ (R04199, EC 1.17.1.8). Catalysed by 4-hydroxy-tetrahydrodipicolinate reductase: dapB.
(5) 2,3,4,5-Tetrahydrodipicolinate <=> N-Succinyl-2-L-amino-6-oxoheptanedioate. Succinyl-CoA + 2,3,4,5-Tetrahydrodipicolinate + H2O <=> CoA + N-Succinyl-2-L-amino-6-oxoheptanedioate (R04365, EC 2.3.1.117). Catalysed by 2,3,4,5-tetrahydropyridine-2,6-dicarboxylate N-succinyltransferase: dapD (BN1229_v1_1337).
(6) N-Succinyl-2-L-amino-6-oxoheptanedioate <=> N-Succinyl-LL-2,6-diaminoheptanedioate. N-Succinyl-LL-2,6-diaminoheptanedioate + 2-Oxoglutarate <=> N-Succinyl-2-L-amino-6-oxoheptanedioate + L-Glutamate (R04475, EC 2.6.1.17). Catalysed by acetylornithine/N-succinyldiaminopimelate aminotransferase: argD (BN1229_v1_1324).
(7) N-Succinyl-LL-2,6-diaminoheptanedioate <=> LL-2,6-Diaminoheptanedioate. N-Succinyl-LL-2,6-diaminoheptanedioate + H2O <=> Succinate + LL-2,6-Diaminoheptanedioate (R02734, EC 3.5.1.18). Catalysed by succinyl-diaminopimelate desuccinylase: dapE (BN1229_v1_1335).
(8) LL-2,6-Diaminoheptanedioate <=> meso-2,6-Diaminoheptanedioate (R02735, EC 5.1.1.7). Catalysed by diaminopimelate epimerase: dapF (BN1229_v1_0877).
(9) meso-2,6-Diaminoheptanedioate <=> L-Lysine. meso-2,6-Diaminoheptanedioate <=> L-Lysine + CO2 (R00451, EC 4.1.1.20). Catalysed by diaminopimelate decarboxylase: lysA (BN1229_v1_1342).

Cobalamin biosynthesis, cobyrinate a,c-diamide => cobalamin (module M00122, complete in this genome):
(1) Cob(II)yrinate a,c diamide <=> Adenosyl cobyrinate a,c diamide. 2 ATP + 2 Cob(II)yrinate a,c diamide + [Reduced NADPH---hemoprotein reductase] <=> 2 Triphosphate + 2 Adenosyl cobyrinate a,c diamide + [Oxidized NADPH---hemoprotein reductase] (R12184, EC 2.5.1.17). Catalysed by cob(I)alamin adenosyltransferase: BN1229_v1_1146; cob(I)alamin adenosyltransferase: cobO (BN1229_v1_3179).
(2) Adenosyl cobyrinate a,c diamide <=> Adenosyl cobyrinate hexaamide. Adenosyl cobyrinate a,c diamide + 4 L-Glutamine + 4 ATP + 4 H2O <=> Adenosyl cobyrinate hexaamide + 4 L-Glutamate + 4 Orthophosphate + 4 ADP (R05225, EC 6.3.5.10). Catalysed by adenosylcobyric acid synthase: cobQ (BN1229_v1_3180).
(3) Adenosyl cobyrinate hexaamide <=> Adenosyl cobinamide. ATP + Adenosyl cobyrinate hexaamide + (R)-1-Aminopropan-2-ol <=> ADP + Orthophosphate + Adenosyl cobinamide (R07302, EC 6.3.1.10). Catalysed by cobalamin biosynthesis protein CobC: cobC (BN1229_v1_1440); adenosylcobinamide-phosphate synthase: cobD (BN1229_v1_1441).
(4) Adenosyl cobinamide <=> Adenosyl cobinamide phosphate. Adenosyl cobinamide + ATP <=> Adenosyl cobinamide phosphate + ADP (R05221, EC 2.7.1.156). Catalysed by adenosylcobinamide kinase / adenosylcobinamide-phosphate guanylyltransferase: cobP (BN1229_v1_1435). Alternatively: Adenosyl cobinamide + GTP <=> Adenosyl cobinamide phosphate + GDP (R06558, EC 2.7.1.156). Catalysed by adenosylcobinamide kinase / adenosylcobinamide-phosphate guanylyltransferase: cobP.
  Alternative to steps 3-4: Adenosyl cobyrinate hexaamide <=> Adenosyl cobinamide phosphate. Adenosyl cobyrinate hexaamide + D-1-Aminopropan-2-ol O-phosphate + ATP <=> Adenosyl cobinamide phosphate + ADP + Orthophosphate (R06529, EC 6.3.1.10). Catalysed by cobalamin biosynthesis protein CobC: cobC; adenosylcobinamide-phosphate synthase: cobD.
(5) Adenosyl cobinamide phosphate <=> Adenosine-GDP-cobinamide. Adenosyl cobinamide phosphate + GTP <=> Adenosine-GDP-cobinamide + Diphosphate (R05222, EC 2.7.7.62). Catalysed by adenosylcobinamide kinase / adenosylcobinamide-phosphate guanylyltransferase: cobP.
